Glutathione metabolism in Ligilactobacillus acidipiscis
Subsystem of Lactobacillus acidipiscis strain DSM 15353 (Tjmoutinho/Lactobacillus), a genome-scale metabolic model of Ligilactobacillus acidipiscis. It holds 4 reactions and 6 genes.
The model file names no subsystems; reactions are grouped by the subsystem or pathway that their identifiers have in BiGG, VMH, KEGG or MetaCyc, so a group may be only a fragment of its pathway.

1. L-cysteinylglycine dipeptidase, EC 3.4.11.1, 3.4.11.2, 3.4.11.23
   H2O + Cys-Gly <=> Glycine + L-Cysteine  (cytosol)
   Genes: (89059_._3_._peg_._107 or 89059_._3_._peg_._2046) or 89059_._3_._peg_._68

2. glutathione gamma-glutamylaminopeptidase, EC 2.3.2.2, 3.4.19.13
   L-Glutamate + Cys-Gly => H2O + GSH  (cytosol)

3. Glutathione:hydrogen-peroxide oxidoreductase, EC 1.11.1.9
   H2O2 + 2 GSH => 2 H2O + Oxidized glutathione  (cytosol)
   Genes: (89059_._3_._peg_._288 or 89059_._3_._peg_._521) or (89059_._3_._peg_._288 or 89059_._3_._peg_._521)

4. Thiosulfate:thiol sulfurtransferase, EC 2.8.1.3
   2 GSH + H2S2O3 <=> H+ + Sulfite + Oxidized glutathione + H2S  (cytosol)
   Genes: 89059_._3_._peg_._678

Genes: 89059_._3_._peg_._107, 89059_._3_._peg_._2046, 89059_._3_._peg_._68, 89059_._3_._peg_._288, 89059_._3_._peg_._521, 89059_._3_._peg_._678